One subsystem of The Consensus Genome-Scale Metabolic Model of Yeast (hongzhonglu/AlphaGEM), a genome-scale metabolic model of Saccharomyces cerevisiae S288C: 33 reactions and 23 genes.

- ATP + L-aspartate => 4-phospho-L-aspartate + ADP in the cytoplasm. aspartate kinase (EC 2.7.2.4), encoded by HOM3 [YER052C]. PMID 9315655. KEGG R00480; MetaNetX MNXR96085.
- 4-phospho-L-aspartate + H+ + NADPH => L-aspartate 4-semialdehyde + NADP(+) + phosphate in the cytoplasm. aspartate-semialdehyde dehydrogenase (EC 1.2.1.11), encoded by HOM2 [YDR158W]. PMID 2570346. KEGG R02291; MetaNetX MNXR96039.
- H+ + L-aspartate 4-semialdehyde + NADH => L-homoserine + NAD in the cytoplasm. homoserine dehydrogenase (NADH) (EC 1.1.1.3), encoded by HOM6 [YJR139C]. PMID 8500624, 11341914. KEGG R01775; MetaNetX MNXR100734.
- ATP + L-homoserine => ADP + H+ + O-phospho-L-homoserine in the cytoplasm. homoserine kinase (EC 2.7.1.39), encoded by THR1 [YHR025W]. PMID 8973190. KEGG R01771; MetaNetX MNXR100737.
- H2O + O-phospho-L-homoserine => L-threonine + phosphate in the cytoplasm. threonine synthase (EC 4.2.3.1), encoded by THR4 [YCR053W]. PMID 8082795. KEGG R01466; MetaNetX MNXR104846.
- L-threonine => 2-oxobutanoate + ammonium in the cytoplasm. L-threonine deaminase (EC 4.3.1.17, 4.3.1.19), encoded by CHA1 [YCL064C]. PMID 1628804. KEGG R00996; MetaNetX MNXR104714.
- L-threonine => acetaldehyde + L-glycine in the cytoplasm. threonine aldolase (EC 4.1.2.48), encoded by GLY1 [YEL046C]. PMID 9151955. KEGG R00751; MetaNetX MNXR104833.
- L-serine + THF <=> 5,10-methylenetetrahydrofolate + H2O + L-glycine in the cytoplasm. glycine hydroxymethyltransferase (EC 2.1.2.1), encoded by SHM2 [YLR058C]. PMID 8852837. KEGG R00945; MetaNetX MNXR100142. alternative MetaNetX ID MNXR124474 (PR #220)
- H+ + L-aspartate 4-semialdehyde + NADPH => L-homoserine + NADP(+) in the cytoplasm. homoserine dehydrogenase (NADP) (EC 1.1.1.3), encoded by HOM6 [YJR139C]. PMID 8500624. KEGG R01775; MetaNetX MNXR100734.
- L-allothreonine + NADP(+) <=> H+ + L-2-amino-3-oxobutanoate + NADPH in the cytoplasm. L-allo-threonine dehydrogenase (EC 1.1.1.381), encoded by ORA1 [YMR226C]. PMID 12535615. KEGG R10851; MetaNetX MNXR96121.
- CoA + L-2-amino-3-oxobutanoate => acetyl-CoA + L-glycine in the cytoplasm. glycine C-acetyltransferase, no gene assigned. PMID 3086094. KEGG R00371; MetaNetX MNXR100313.
- H+ + L-2-amino-3-oxobutanoate => aminoacetone + CO2 in the cytoplasm. L-2-amino-3-oxobutanoate decarboxylation (spontaneous), no gene assigned. KEGG R03758; MetaNetX MNXR95851.
- aminoacetone + H2O + oxygen => ammonium + hydrogen peroxide + methylglyoxal in the cytoplasm. Aminoacetone:oxygen oxidoreductase(deaminating)(flavin-containing), no gene assigned. PMID 3086094. KEGG R02529; MetaNetX MNXR95149.
- L-serine + NADP(+) => H+ + L-alpha-formylglycine + NADPH in the cytoplasm. L-serine dehydrogenase (EC 1.1.1.381), encoded by ORA1 [YMR226C]. PMID 12535615. KEGG R06126; MetaNetX MNXR101242.
- L-serine + THF <=> 5,10-methylenetetrahydrofolate + H2O + L-glycine in the mitochondrion. glycine hydroxymethyltransferase (EC 2.1.2.1), encoded by SHM1 [YBR263W]. PMID 22672422, 8852837. KEGG R00945; MetaNetX MNXR100142. alternative MetaNetX ID MNXR124474 (PR #220)
- L-glycine + NAD + THF => 5,10-methylenetetrahydrofolate + ammonium + CO2 + NADH in the mitochondrion. glycine cleavage system (EC 1.4.4.2, 1.8.1.4, 2.1.2.10), encoded by GCV3 [YAL044C] and GCV1 [YDR019C] and LPD1 [YFL018C] and GCV2 [YMR189W].
- H+ + L-glycine + lipoamide => CO2 + S(8)-aminomethyldihydrolipoamide in the mitochondrion. glycine-cleavage complex (lipoamide) (EC 1.4.4.2, 1.8.1.4, 2.1.2.10), encoded by GCV3 [YAL044C] and GCV1 [YDR019C] and LPD1 [YFL018C] and GCV2 [YMR189W]. MetaNetX MNXR100065.
- S(8)-aminomethyldihydrolipoamide + THF => 5,10-methylenetetrahydrofolate + ammonium + dihydrolipoamide in the mitochondrion. glycine-cleavage system (lipoamide) (EC 1.4.4.2, 1.8.1.4, 2.1.2.10), encoded by GCV3 [YAL044C] and GCV1 [YDR019C] and LPD1 [YFL018C] and GCV2 [YMR189W].
- dihydrolipoamide + NAD => H+ + lipoamide + NADH in the mitochondrion. glycine-cleavage complex (lipoamide) (EC 1.2.4.2, 1.4.4.2, 1.8.1.4, 2.1.2.10, 2.3.1.61), encoded by (GCV3 [YAL044C] and GCV1 [YDR019C] and LPD1 [YFL018C] and GCV2 [YMR189W]) or (KGD2 [YDR148C] and LPD1 [YFL018C] and KGD1 [YIL125W]). KEGG R01698; MetaNetX MNXR100066.
- L-glycine + lipoylprotein => CO2 + S(8)-aminomethyldihydrolipoylprotein in the mitochondrion. glycine-cleavage complex (lipoylprotein) (EC 1.4.4.2, 1.8.1.4, 2.1.2.10), encoded by GCV3 [YAL044C] and GCV1 [YDR019C] and LPD1 [YFL018C] and GCV2 [YMR189W]. KEGG R03425; MetaNetX MNXR100067. model.S(606,395) curated (PR #222)
- H+ + S(8)-aminomethyldihydrolipoylprotein + THF => 5,10-methylenetetrahydrofolate + ammonium + dihydrolipoylprotein in the mitochondrion. glycine-cleavage complex (lipoylprotein) (EC 1.4.4.2, 1.8.1.4, 2.1.2.10), encoded by GCV3 [YAL044C] and GCV1 [YDR019C] and LPD1 [YFL018C] and GCV2 [YMR189W]. KEGG R04125; MetaNetX MNXR100068. MetaNetX ID curated (PR #220) | KEGG ID curated (PR #220) | model.S(606,396) curated (PR #222)
- dihydrolipoylprotein + NAD => H+ + lipoylprotein + NADH in the mitochondrion. glycine-cleavage complex (lipoylprotein) (EC 1.4.4.2, 1.8.1.4, 2.1.2.10), encoded by GCV3 [YAL044C] and GCV1 [YDR019C] and LPD1 [YFL018C] and GCV2 [YMR189W]. KEGG R03815; MetaNetX MNXR100069.
- L-allothreonine => acetaldehyde + L-glycine in the cytoplasm. L-allo-threonine aldolase (EC 4.1.2.48), encoded by GLY1 [YEL046C]. PMID 9151955. KEGG R06171; MetaNetX MNXR104834.
- L-threonine => 2-oxobutanoate + ammonium in the mitochondrion. L-threonine deaminase (EC 4.3.1.19), encoded by ILV1 [YER086W]. PMID 3289762. KEGG R00996; MetaNetX MNXR104714.
- 3-phosphonato-D-glycerate(3-) + NAD => 3-phospho-hydroxypyruvate + H+ + NADH in the cytoplasm. phosphoglycerate dehydrogenase (EC 1.1.1.399, 1.1.1.95), encoded by SER3 [YER081W] or SER33 [YIL074C]. PMID 12525494. KEGG R01513; MetaNetX MNXR102527.
- 3-phospho-hydroxypyruvate + L-glutamate => 2-oxoglutarate + 3-phospho-serine in the cytoplasm. phosphoserine transaminase (EC 2.6.1.52), encoded by SER1 [YOR184W]. PMID 8017107. KEGG R04173; MetaNetX MNXR103225.
- NAD + 2-hydroxyglutarate <=> 2-oxoglutarate + H+ + NADH in the cytoplasm. phosphoglycerate dehydrogenase (EC 1.1.1.95), encoded by SER33 [YIL074C] or SER3 [YER081W]. KEGG R08198; MetaNetX MNXR111769. metabolites observed in metabolomics data (PR #156)
- 3-phospho-serine + H2O => L-serine + phosphate in the cytoplasm. phosphoserine phosphatase (L-serine) (EC 3.1.3.3), encoded by SER2 [YGR208W]. PMID 1326413. KEGG R00582; MetaNetX MNXR103260.
- L-homocysteine + L-serine => H2O + L-cystathionine in the cytoplasm. cystathionine beta-synthase (EC 4.2.1.22), encoded by CYS4 [YGR155W]. PMID 10766767. KEGG R01290; MetaNetX MNXR97019.
- L-serine => ammonium + pyruvate in the cytoplasm. L-serine deaminase (EC 4.3.1.17, 4.3.1.19), encoded by CHA1 [YCL064C]. PMID 2194168. KEGG R00220; MetaNetX MNXR104339.
- H2O + O-phospho-L-threonine => L-threonine + phosphate in the cytoplasm. acid phosphatase / phosphotransferase (EC 3.1.3.-), no gene assigned. MetaNetX MNXR103332. added after the Biolog update (PR #149); rhea:30579;O-phospho-L-threonine_P Source
- H2O + O-phosphonatooxy-D-serine(2-) <=> phosphate + D-Serine in the cytoplasm. D-O-Phosphoserine phosphohydrolase (EC 3.1.3.3), no gene assigned. KEGG R02853; MetaNetX MNXR103265. added after the Biolog update (PR #149); rhea:24873;O-phosphonatooxy-D-serine(2-)_P Source
- D-Serine => ammonium + pyruvate in the cytoplasm. D-serine ammonia-lyase (EC 4.3.1.18), encoded by DSD1 [YGL196W]. KEGG R00221; MetaNetX MNXR104338. added after new annotation (PR #142) | rxnDirection curated (PR #227)

Genes: HOM3, HOM2, CYS4, GCV3, GCV1, LPD1, GCV2, SHM2, SHM1, KGD2, KGD1, HOM6, THR1, GLY1, ORA1, CHA1, ILV1, SER3, SER33, SER2, SER1, THR4, DSD1

Subsystem: Glycine, serine and threonine metabolism